Ether lipid metabolism in Xanthomonas axonopodis
Subsystem of Xanthomonas_axonopodis_pv__manihotis_str__CIO151_SEED_model (davidoctaviobotero/Xpm_metabolic_model), a genome-scale metabolic model of Xanthomonas axonopodis. It holds 3 reactions and 3 genes.
The model file names no subsystems; reactions are grouped by the subsystem or pathway that their identifiers have in BiGG, VMH, KEGG or MetaCyc, so a group may be only a fragment of its pathway.

1. Plasmenylethanolamine ethanolamine phosphohydrolase (rxn07258_c0), EC 3.1.4.3
   H2O + Plasmenylethanolamine <-> Phosphoethanolamine + 1-Alkenyl-2-acylglycerol  (cytosol_0)
   Genes: fig|1185660.4.peg.1053 or fig|1185660.4.peg.2892

2. rxn07261 (rxn07261_c0), EC 2.7.8.1
   CMP + 2 H+ + Plasmenylethanolamine <-> CDPethanolamine + 1-Alkenyl-2-acylglycerol  (cytosol_0)
   Genes: fig|1185660.4.peg.819

3. CDPethanolamine 1 alkyl 2 acylglycerol ethanolaminephosphotransferase (rxn07100_c0), EC 2.7.8.1
   CDPethanolamine + 1-Alkyl-2-acylglycerol <-> CMP + 2 H+ + 1-Alkyl-2-acylglycerophosphoethanolamine  (cytosol_0)
   Genes: fig|1185660.4.peg.819